One subsystem of Halomonas_elongata_ModelV2 (EnuhBlaise/Halomonas-elongata-Genome-Scale-Model), a genome-scale metabolic model of Halomonas elongata: 44 reactions and 50 genes.
The model file names no subsystems; reactions are grouped by the subsystem or pathway that their identifiers have in BiGG, VMH, KEGG or MetaCyc, so a group may be only a fragment of its pathway.

1. Acetoacetate transport via proton symport
   Acetoacetate [extracellular space] + H+ [extracellular space] <=> Acetoacetate [cytosol] + H+ [cytosol]
   Genes: fig_6666666_879901_peg_3309

2. Acetaldehyde reversible transport
   Acetaldehyde [extracellular space] <=> Acetaldehyde [cytosol]
   Genes: none (spontaneous)

3. N-acetyl-D-mannosamine transport via PTS
   Phosphoenolpyruvate [cytosol] + N-Acetyl-D-mannosamine [extracellular space] => N-Acetyl-D-mannosamine 6-phosphate [cytosol] + Pyruvate [cytosol]
   Genes: fig_6666666_879901_peg_1610

4. L alanine reversible transport via proton symport
   L-Alanine [extracellular space] + H+ [extracellular space] <=> L-Alanine [cytosol] + H+ [cytosol]
   Genes: fig_6666666_879901_peg_2375 or fig_6666666_879901_peg_2874 or fig_6666666_879901_peg_2906

5. Alanine-Sodium symporter
   L-Alanine [extracellular space] + Sodium [extracellular space] => L-Alanine [cytosol] + Sodium [cytosol]
   Genes: fig_6666666_879901_peg_2874

6. L arganine reversible transport via proton symport
   L-Arginine [extracellular space] + H+ [extracellular space] => L-Arginine [cytosol] + H+ [cytosol]
   Genes: fig_6666666_879901_peg_1240

7. Aspartate transport via proton symport (2 H)
   L-Aspartate [extracellular space] + 2 H+ [extracellular space] => L-Aspartate [cytosol] + 2 H+ [cytosol]
   Genes: fig_6666666_879901_peg_1130

8. Butyrate transport via proton symport, reversible
   Butyrate (n-C4:0) [extracellular space] + H+ [extracellular space] <=> Butyrate (n-C4:0) [cytosol] + H+ [cytosol]
   Genes: fig_6666666_879901_peg_3309

9. Lysine/Cadaverine antiporter
   1,5-Diaminopentane [cytosol] + H+ [extracellular space] + L-Lysine [extracellular space] => H+ [cytosol] + L-Lysine [cytosol] + 1,5-Diaminopentane [extracellular space]
   Genes: fig_6666666_879901_peg_839

10. Choline transport via proton symport
   Choline [extracellular space] + H+ [extracellular space] <=> Choline [cytosol] + H+ [cytosol]
   Genes: fig_6666666_879901_peg_787

11. CO2 transporter via diffusion
   CO2 [extracellular space] <=> CO2 [cytosol]
   Genes: none (spontaneous)

12. Deoxyadenosine transport in via proton symport
   Deoxyadenosine [extracellular space] + H+ [extracellular space] => Deoxyadenosine [cytosol] + H+ [cytosol]
   Genes: fig_6666666_879901_peg_2214

13. Deoxycytidine transport in via proton symport
   Deoxycytidine [extracellular space] + H+ [extracellular space] => Deoxycytidine [cytosol] + H+ [cytosol]
   Genes: fig_6666666_879901_peg_2214

14. Deoxyribose transport via ABC system
   ATP [cytosol] + H2O [cytosol] + Deoxyribose [extracellular space] => ADP [cytosol] + H+ [cytosol] + Phosphate [cytosol] + Deoxyribose [cytosol]
   Genes: fig_6666666_879901_peg_1807 and fig_6666666_879901_peg_1808 and fig_6666666_879901_peg_2949 and fig_6666666_879901_peg_3110

15. Deoxyuridine transport in via proton symport
   Deoxyuridine [extracellular space] + H+ [extracellular space] => Deoxyuridine [cytosol] + H+ [cytosol]
   Genes: fig_6666666_879901_peg_2214

16. Ethanolamine transport via diffusion  extracellular
   Ethanolamine [extracellular space] <=> Ethanolamine [cytosol]

17. Fructose transport via PEP:Pyr PTS (f6p generating)
   Phosphoenolpyruvate [cytosol] + D-Fructose [extracellular space] => D-Fructose 6-phosphate [cytosol] + Pyruvate [cytosol]
   Genes: fig_6666666_879901_peg_1610

18. L-fucose transport via proton symport
   L-Fucose [extracellular space] + H+ [extracellular space] <=> L-Fucose [cytosol] + H+ [cytosol]
   Genes: fig_6666666_879901_peg_3107

19. Fumarate transport via proton symport (2 H)
   Fumarate [extracellular space] + 2 H+ [extracellular space] => Fumarate [cytosol] + 2 H+ [cytosol]
   Genes: fig_6666666_879901_peg_1130

20. D-glucose transport in via proton symport
   D-Glucose [extracellular space] + H+ [extracellular space] => D-Glucose [cytosol] + H+ [cytosol]
   Genes: fig_6666666_879901_peg_2087

21. Glycine reversible transport via proton symport
   Glycine [extracellular space] + H+ [extracellular space] <=> Glycine [cytosol] + H+ [cytosol]
   Genes: fig_6666666_879901_peg_2375 or fig_6666666_879901_peg_2874

22. Guanine reversible transport via proton symport
   Guanine [extracellular space] + H+ [extracellular space] => Guanine [cytosol] + H+ [cytosol]
   Genes: fig_6666666_879901_peg_356

23. H2O transport via diffusion
   H2O [extracellular space] <=> H2O [cytosol]
   Genes: fig_6666666_879901_peg_1365 (can also be spontaneous)

24. H2St
   Hydrogen sulfide [extracellular space] <=> Hydrogen sulfide [cytosol]
   Genes: none (spontaneous)

25. Hypoxanthine reversible transport via proton symport
   H+ [extracellular space] + Hypoxanthine [extracellular space] => H+ [cytosol] + Hypoxanthine [cytosol]
   Genes: fig_6666666_879901_peg_356

26. Potassium reversible transport  via proton symport
   H+ [extracellular space] + Potassium [extracellular space] => H+ [cytosol] + Potassium [cytosol]
   Genes: fig_6666666_879901_peg_1347 or fig_6666666_879901_peg_1436 or fig_6666666_879901_peg_571

27. Malate transport via proton symport (2 H)
   2 H+ [extracellular space] + L-Malate [extracellular space] => 2 H+ [cytosol] + L-Malate [cytosol]
   Genes: fig_6666666_879901_peg_1130

28. Maltopentaose transport via ABC system
   ATP [cytosol] + H2O [cytosol] + Maltopentaose [extracellular space] => ADP [cytosol] + H+ [cytosol] + Maltopentaose [cytosol] + Phosphate [cytosol]
   Genes: fig_6666666_879901_peg_2642 and fig_6666666_879901_peg_2643 and fig_6666666_879901_peg_2644 and fig_6666666_879901_peg_2645 and fig_6666666_879901_peg_2647

29. Maltotetraose transport via ABC system, EC 3.6.3
   ATP [cytosol] + H2O [cytosol] + Maltotetraose [extracellular space] => ADP [cytosol] + H+ [cytosol] + Maltotetraose [cytosol] + Phosphate [cytosol]
   Genes: fig_6666666_879901_peg_2642 and fig_6666666_879901_peg_2643 and fig_6666666_879901_peg_2644 and fig_6666666_879901_peg_2645 and fig_6666666_879901_peg_2647

30. Sodium proton antiporter  HNA is 11
   Sodium [cytosol] + H+ [extracellular space] => H+ [cytosol] + Sodium [extracellular space]
   Genes: fig_6666666_879901_peg_1783 or fig_6666666_879901_peg_1787 or fig_6666666_879901_peg_1789 or fig_6666666_879901_peg_1790 or fig_6666666_879901_peg_1791 or fig_6666666_879901_peg_1792 or fig_6666666_879901_peg_1794 or fig_6666666_879901_peg_2244 or fig_6666666_879901_peg_2566 or (fig_6666666_879901_peg_1782 and fig_6666666_879901_peg_1787) or (fig_6666666_879901_peg_1786 and fig_6666666_879901_peg_1787) or (fig_6666666_879901_peg_1787 and fig_6666666_879901_peg_1789) or (fig_6666666_879901_peg_1787 and fig_6666666_879901_peg_1792) or (fig_6666666_879901_peg_1782 and fig_6666666_879901_peg_1786 and fig_6666666_879901_peg_1787) or (fig_6666666_879901_peg_1782 and fig_6666666_879901_peg_1787 and fig_6666666_879901_peg_1789) or (fig_6666666_879901_peg_1782 and fig_6666666_879901_peg_1787 and fig_6666666_879901_peg_1792) or (fig_6666666_879901_peg_1786 and fig_6666666_879901_peg_1787 and fig_6666666_879901_peg_1789) or (fig_6666666_879901_peg_1786 and fig_6666666_879901_peg_1787 and fig_6666666_879901_peg_1792) or (fig_6666666_879901_peg_1787 and fig_6666666_879901_peg_1789 and fig_6666666_879901_peg_1792) or (fig_6666666_879901_peg_1782 and fig_6666666_879901_peg_1786 and fig_6666666_879901_peg_1787 and fig_6666666_879901_peg_1789) or (fig_6666666_879901_peg_1782 and fig_6666666_879901_peg_1786 and fig_6666666_879901_peg_1787 and fig_6666666_879901_peg_1792) or (fig_6666666_879901_peg_1782 and fig_6666666_879901_peg_1787 and fig_6666666_879901_peg_1789 and fig_6666666_879901_peg_1792) or (fig_6666666_879901_peg_1786 and fig_6666666_879901_peg_1787 and fig_6666666_879901_peg_1789 and fig_6666666_879901_peg_1792) or (fig_6666666_879901_peg_1782 and fig_6666666_879901_peg_1786 and fig_6666666_879901_peg_1787 and fig_6666666_879901_peg_1789 and fig_6666666_879901_peg_1792)

31. Sodium proton antiporter (H:NA is 1.5)
   2 Sodium [cytosol] + 3 H+ [extracellular space] => 3 H+ [cytosol] + 2 Sodium [extracellular space]
   Genes: fig_6666666_879901_peg_2693 or fig_6666666_879901_peg_352

32. Ammonia reversible transport
   Ammonium [extracellular space] <=> Ammonium [cytosol]
   Genes: fig_6666666_879901_peg_3017 (can also be spontaneous)

33. O2 transport  diffusion
   O2 [extracellular space] <=> O2 [cytosol]
   Genes: none (spontaneous)

34. Phosphate reversible transport via symport
   H+ [extracellular space] + Phosphate [extracellular space] <=> H+ [cytosol] + Phosphate [cytosol]
   Genes: fig_6666666_879901_peg_1153

35. Pantothenate sodium symporter
   Sodium [extracellular space] + (R)-Pantothenate [extracellular space] <=> Sodium [cytosol] + (R)-Pantothenate [cytosol]
   Genes: fig_6666666_879901_peg_872

36. L proline reversible transport via proton symport
   H+ [extracellular space] + L-Proline [extracellular space] <=> H+ [cytosol] + L-Proline [cytosol]
   Genes: fig_6666666_879901_peg_1250 or fig_6666666_879901_peg_2564 or fig_6666666_879901_peg_920 or fig_6666666_879901_peg_976

37. Na+/Proline-L symporter
   Sodium [extracellular space] + L-Proline [extracellular space] => Sodium [cytosol] + L-Proline [cytosol]
   Genes: fig_6666666_879901_peg_1250 or fig_6666666_879901_peg_2094 or fig_6666666_879901_peg_2564

38. L-serine via sodium symport
   Sodium [extracellular space] + L-Serine [extracellular space] => Sodium [cytosol] + L-Serine [cytosol]
   Genes: fig_6666666_879901_peg_2086

39. SO4t4 2
   2 Sodium [extracellular space] + Sulfate [extracellular space] => 2 Sodium [cytosol] + Sulfate [cytosol]
   Genes: fig_6666666_879901_peg_3744

40. Succinate transport via proton symport (2 H)
   2 H+ [extracellular space] + Succinate [extracellular space] => 2 H+ [cytosol] + Succinate [cytosol]
   Genes: fig_6666666_879901_peg_1130

41. Succinate transport via proton symport
   H+ [extracellular space] + Succinate [extracellular space] <=> H+ [cytosol] + Succinate [cytosol]
   Genes: fig_6666666_879901_peg_1130

42. L-threonine  via sodium symport
   Sodium [extracellular space] + L-Threonine [extracellular space] => Sodium [cytosol] + L-Threonine [cytosol]
   Genes: fig_6666666_879901_peg_2086

43. Uracil transport via facilated diffusion
   Uracil [extracellular space] <=> Uracil [cytosol]
   Genes: fig_6666666_879901_peg_1035

44. Uridine transport in via proton symport
   H+ [extracellular space] + Uridine [extracellular space] => H+ [cytosol] + Uridine [cytosol]
   Genes: fig_6666666_879901_peg_2214

Genes: fig_6666666_879901_peg_3309, fig_6666666_879901_peg_1610, fig_6666666_879901_peg_2375, fig_6666666_879901_peg_2874, fig_6666666_879901_peg_2906, fig_6666666_879901_peg_1240, fig_6666666_879901_peg_1130, fig_6666666_879901_peg_839, fig_6666666_879901_peg_787, fig_6666666_879901_peg_2214, fig_6666666_879901_peg_1807, fig_6666666_879901_peg_1808, fig_6666666_879901_peg_2949, fig_6666666_879901_peg_3110, fig_6666666_879901_peg_3107, fig_6666666_879901_peg_2087, fig_6666666_879901_peg_356, fig_6666666_879901_peg_1365, fig_6666666_879901_peg_1347, fig_6666666_879901_peg_1436, fig_6666666_879901_peg_571, fig_6666666_879901_peg_2642, fig_6666666_879901_peg_2643, fig_6666666_879901_peg_2644, fig_6666666_879901_peg_2645, fig_6666666_879901_peg_2647, fig_6666666_879901_peg_1783, fig_6666666_879901_peg_1787, fig_6666666_879901_peg_1789, fig_6666666_879901_peg_1790, fig_6666666_879901_peg_1791, fig_6666666_879901_peg_1792, fig_6666666_879901_peg_1794, fig_6666666_879901_peg_2244, fig_6666666_879901_peg_2566, fig_6666666_879901_peg_1782, fig_6666666_879901_peg_1786, fig_6666666_879901_peg_2693, fig_6666666_879901_peg_352, fig_6666666_879901_peg_3017, fig_6666666_879901_peg_1153, fig_6666666_879901_peg_872, fig_6666666_879901_peg_1250, fig_6666666_879901_peg_2564, fig_6666666_879901_peg_920, fig_6666666_879901_peg_976, fig_6666666_879901_peg_2094, fig_6666666_879901_peg_2086, fig_6666666_879901_peg_3744, fig_6666666_879901_peg_1035

Subsystem: Transport, extracellular